Pyrimidine Metabolism in an organism or community that the file does not name
Subsystem of CLasA4_M13 (cristalzucsd/Liberibacter), a genome-scale metabolic model of an organism or community that the file does not name. It holds 26 reactions and 25 genes.

- 2 ATP + H2O + Bicarbonate + L-Glutamine → 2 H+ + 2 ADP + Phosphate + L-Glutamate + Carbamoyl phosphate in the cytosol. Carbamoyl-phosphate synthase (glutamine-hydrolysing) (EC 6.3.5.5), encoded by (VBICanLib130745_0332) or (VBICanLib130745_0352).
- L-Aspartate + Carbamoyl phosphate → H+ + Phosphate + N-Carbamoyl-L-aspartate in the cytosol. Aspartate carbamoyltransferase (EC 2.1.3.2), encoded by VBICanLib130745_0197.
- H2O + (S)-Dihydroorotate ⇌ H+ + N-Carbamoyl-L-aspartate in the cytosol. Dihydroorotase (EC 3.5.2.3), encoded by VBICanLib130745_0962.
- ATP + CMP ⇌ ADP + CDP in the cytosol. Cytidylate kinase (CMP) (EC 2.7.4.14, 2.7.4.25), encoded by VBICanLib130745_0374.
- ATP + CDP ⇌ ADP + CTP in the cytosol. Nucleoside-diphosphate kinase (ATP:CDP) (EC 2.7.4.6), encoded by VBICanLib130745_0299.
- Reduced thioredoxin + CDP → H2O + Oxidized thioredoxin + DCDP in the cytosol. Ribonucleoside-diphosphate reductase (CDP) (EC 1.17.4.1), encoded by ((VBICanLib130745_0749) and (VBICanLib130745_0016)) or (VBICanLib130745_0074) or (VBICanLib130745_0075) or (VBICanLib130745_0775) or (VBICanLib130745_0906) or (VBICanLib130745_0956).
- ATP + DCMP ⇌ ADP + DCDP in the cytosol. Cytidylate kinase (dCMP) (EC 2.7.4.13, 2.7.4.14, 2.7.4.25), encoded by VBICanLib130745_0374.
- ATP + DCDP ⇌ ADP + DCTP in the cytosol. Nucleoside-diphosphate kinase (ATP:dCDP) (EC 2.7.4.6), encoded by VBICanLib130745_0299.
- NADPH + H+ + Oxidized thioredoxin → NADP+ + Reduced thioredoxin in the cytosol. Thioredoxin reductase (NADPH) (EC 1.6.4.5, 1.8.1.9), encoded by (VBICanLib130745_0178) and (VBICanLib130745_0418).
- Reduced thioredoxin + UDP → H2O + Oxidized thioredoxin + DUDP in the cytosol. Ribonucleoside-diphosphate reductase (UDP) (EC 1.17.4.1), encoded by ((VBICanLib130745_0749) and (VBICanLib130745_0016)) or (VBICanLib130745_0074) or (VBICanLib130745_0075) or (VBICanLib130745_0775) or (VBICanLib130745_0906) or (VBICanLib130745_0956).
- ATP + DUDP ⇌ ADP + DUTP in the cytosol. Nucleoside-diphosphate kinase (ATP:dUDP) (EC 2.7.4.6), encoded by VBICanLib130745_0299.
- H2O + DUTP → H+ + Diphosphate + DUMP in the cytosol. DUTP diphosphatase (EC 3.6.1.-, 3.6.1.23, 3.6.1.9), encoded by VBICanLib130745_0975.
- DUMP + 5,10-Methylenetetrahydrofolate → 7,8-Dihydrofolate + DTMP in the cytosol. Thymidylate synthase (EC 2.1.1.45), encoded by ((VBICanLib130745_0253).
- ATP + DTMP ⇌ ADP + DTDP in the cytosol. DTMP kinase (EC 2.7.4.12, 2.7.4.13, 2.7.4.9), encoded by VBICanLib130745_0110.
- ATP + DTDP ⇌ ADP + DTTP in the cytosol. Nucleoside-diphosphate kinase (ATP:dTDP) (EC 2.7.4.6), encoded by VBICanLib130745_0299.
- H2O + DTMP → Phosphate + Thymidine in the cytosol. 5'-nucleotidase (dTMP) (EC 3.1.3.35, 3.1.3.5, 3.1.3.89), encoded by VBICanLib130745_0563.
- O2 + (S)-Dihydroorotate ⇌ Hydrogen peroxide + Orotate in the cytosol. Dihydoorotic acid dehydrogenase  irreversible (EC 1.3.99.11), encoded by VBICanLib130745_0347.
- Diphosphate + Orotidine 5'-phosphate ⇌ 5-Phospho-alpha-D-ribose 1-diphosphate + Orotate in the cytosol. Orotate phosphoribosyltransferase (EC 2.4.2.10), encoded by VBICanLib130745_0961.
- ATP + UDP ⇌ ADP + UTP in the cytosol. Nucleoside-diphosphate kinase (ATP:UDP) (EC 2.7.4.6), encoded by VBICanLib130745_0299.
- ATP + H2O + L-Glutamine + UTP → 2 H+ + ADP + Phosphate + L-Glutamate + CTP in the cytosol. CTP synthase (glutamine) (EC 6.3.4.2), encoded by VBICanLib130745_0243 and VBICanLib130745_0244.
- H2O + DCMP → Phosphate + Deoxycytidine in the cytosol. 5'-nucleotidase (dCMP) (EC 3.1.3.5, 3.1.3.89), encoded by VBICanLib130745_0563.
- H2O + CMP → Phosphate + Cytidine in the cytosol. 5'-nucleotidase (CMP) (EC 3.1.3.5, 3.1.3.91), encoded by VBICanLib130745_0563.
- H+ + Orotidine 5'-phosphate → CO2 + UMP in the cytosol. Orotidine-5'-phosphate decarboxylase (EC 4.1.1.23), encoded by VBICanLib130745_0368.
- H2O + UMP → Phosphate + Uridine in the cytosol. 5'-nucleotidase (UMP) (EC 3.1.3.5), encoded by VBICanLib130745_0563.
- Phosphate + Uridine ⇌ Uracil + Alpha-D-Ribose 1-phosphate in the cytosol. Pyrimidine-nucleoside phosphorylase (uracil) (EC 2.4.2.2, 2.4.2.3), no gene assigned.
- ATP + UMP ⇌ ADP + UDP in the cytosol. UMP kinase (EC 2.7.4.14, 2.7.4.22, 2.7.4.4), encoded by (VBICanLib130745_0374) or (VBICanLib130745_0464).